Pathway: Histidine metabolism - Corynebacterium ulcerans 0102
KEGG pathway cue00340
Organism: Corynebacterium ulcerans 0102 (Prokaryotes > Bacteria > Actinomycetota > Corynebacterium)
Derived from the reference map by orthology, which does not show that the pathway is active here.
Class: Metabolism > Amino acid metabolism

Histidine biosynthesis, PRPP => histidine (module M00026, complete in this genome)
1. 5-Phospho-alpha-D-ribose 1-diphosphate <=> 1-(5-Phospho-D-ribosyl)-ATP. 1-(5-Phospho-D-ribosyl)-ATP + Diphosphate <=> ATP + 5-Phospho-alpha-D-ribose 1-diphosphate (R01071, EC 2.4.2.17). Catalysed by ATP phosphoribosyltransferase: hisG (CULC0102_1228).
2. 1-(5-Phospho-D-ribosyl)-ATP => Phosphoribosyl-AMP. 1-(5-Phospho-D-ribosyl)-ATP + H2O <=> Phosphoribosyl-AMP + Diphosphate (R04035, EC 3.6.1.31). Catalysed by phosphoribosyl-ATP pyrophosphohydrolase: hisE1 (CULC0102_1229).
3. Phosphoribosyl-AMP => 5-(5-Phospho-D-ribosylaminoformimino)-1-(5-phosphoribosyl)-imidazole-4-carboxamide. Phosphoribosyl-AMP + H2O <=> 5-(5-Phospho-D-ribosylaminoformimino)-1-(5-phosphoribosyl)-imidazole-4-carboxamide (R04037, EC 3.5.4.19). Catalysed by phosphoribosyl-AMP cyclohydrolase: hisI (CULC0102_1588).
4. 5-(5-Phospho-D-ribosylaminoformimino)-1-(5-phosphoribosyl)-imidazole-4-carboxamide <=> N-(5'-Phospho-D-1'-ribulosylformimino)-5-amino-1-(5''-phospho-D-ribosyl)-4-imidazolecarboxamide (R04640, EC 5.3.1.16). Catalysed by phosphoribosyl isomerase A: hisA (CULC0102_1591).
5. N-(5'-Phospho-D-1'-ribulosylformimino)-5-amino-1-(5''-phospho-D-ribosyl)-4-imidazolecarboxamide => D-erythro-1-(Imidazol-4-yl)glycerol 3-phosphate. N-(5'-Phospho-D-1'-ribulosylformimino)-5-amino-1-(5''-phospho-D-ribosyl)-4-imidazolecarboxamide + L-Glutamine <=> D-erythro-1-(Imidazol-4-yl)glycerol 3-phosphate + 1-(5'-Phosphoribosyl)-5-amino-4-imidazolecarboxamide + L-Glutamate (R04558, EC 4.3.2.10). Catalysed by imidazole glycerol-phosphate synthase subunit HisF: hisF (CULC0102_1589); imidazole glycerol-phosphate synthase subunit HisH: hisH (CULC0102_1592).
6. D-erythro-1-(Imidazol-4-yl)glycerol 3-phosphate => 3-(Imidazol-4-yl)-2-oxopropyl phosphate. D-erythro-1-(Imidazol-4-yl)glycerol 3-phosphate <=> 3-(Imidazol-4-yl)-2-oxopropyl phosphate + H2O (R03457, EC 4.2.1.19). Catalysed by imidazoleglycerol-phosphate dehydratase: hisB (CULC0102_1595).
7. 3-(Imidazol-4-yl)-2-oxopropyl phosphate <=> L-Histidinol phosphate. L-Histidinol phosphate + 2-Oxoglutarate <=> 3-(Imidazol-4-yl)-2-oxopropyl phosphate + L-Glutamate (R03243, EC 2.6.1.9). Catalysed by histidinol-phosphate aminotransferase: CULC0102_0164, hisC (CULC0102_1596), CULC0102_1712.
8. L-Histidinol phosphate => L-Histidinol. L-Histidinol phosphate + H2O <=> L-Histidinol + Orthophosphate (R03013, EC 3.1.3.15). Catalysed by histidinol-phosphatase: CULC0102_0727.
9. L-Histidinol => L-Histidinal. L-Histidinol + NAD+ <=> L-Histidinal + NADH + H+ (R03012, EC 1.1.1.23). Catalysed by histidinol dehydrogenase: hisD (CULC0102_1597).
10. L-Histidinal => L-Histidine. L-Histidinal + H2O + NAD+ <=> L-Histidine + NADH + H+ (R01163, EC 1.1.1.23). Catalysed by histidinol dehydrogenase: hisD.

Modules complete in this genome
Histidine biosynthesis, PRPP => histidine (M00026)
